Nucleotide salvage pathway in Clostridioides difficile 630
Subsystem of AGORA2 Clostridioides difficile 630, a genome-scale metabolic model of Clostridioides difficile 630, version 2.01. It holds 4 reactions and 7 genes.

reaction | equation | compartment | EC | gene rule | PMID
Adenine Phosphoribosyltransferase | Adenine + 5-Phospho-alpha-D-ribose 1-diphosphate => AMP + Diphosphate | cytosol | 2.4.2.7, 2.4.2.8 | KNZ77_RS13575 or CDIF630_RS15085 | -
Guanine Phosphoribosyltransferase | Guanine + 5-Phospho-alpha-D-ribose 1-diphosphate => GMP + Diphosphate | cytosol | 2.4.2.22, 2.4.2.7, 2.4.2.8 | CDIF630_RS14785 or CDIF630_RS17680 | -
Hypoxanthine Phosphoribosyltransferase (Hypoxanthine) | Hypoxanthine + 5-Phospho-alpha-D-ribose 1-diphosphate => IMP + Diphosphate | cytosol | 2.4.2.8 | CDIF630_RS17680 or CDIF630_RS14785 | -
uracil phosphoribosyltransferase | 5-Phospho-alpha-D-ribose 1-diphosphate + uracil => Diphosphate + UMP | cytosol | 2.4.2.9 | CDIF630_RS14315 and (upp or CDIF630_RS19040 or CDIF630_RS14315) | -

Genes: KNZ77_RS13575, CDIF630_RS15085, CDIF630_RS14785, CDIF630_RS17680, CDIF630_RS14315, upp, CDIF630_RS19040